Transport [c, ce] in an organism or community that the file does not name
Subsystem of tarmodel3 (hongzhonglu/AlphaGEM), a genome-scale metabolic model of an organism or community that the file does not name. It holds 36 reactions and 30 genes.

- ergosterol [ce] <-> ergosterol [cytosol]. ergosterol transport, encoded by A0A1D8PE84 or Q5ANA3 or P78595 or A0A1D8PK15 or A0A1D8PCM6 or A0A1D8PQ95. PMID 17434796.
- fecosterol [ce] <-> fecosterol [cytosol]. fecosterol transport, encoded by A0A1D8PE84 or Q5ANA3 or P78595 or A0A1D8PK15 or A0A1D8PCM6 or A0A1D8PQ95. PMID 17434796.
- (1->3)-beta-D-glucan [ce] <-> (1->3)-beta-D-glucan [cytosol]. (1->3)-beta-D-glucan transport, no gene assigned.
- choline [ce] <-> choline [cytosol]. choline transport, encoded by Q5AB93 or A0A1D8PGA9 or A0A1D8PS37 or Q5ACZ5 or Q59RL1 or A0A1D8PCS6 or A0A1D8PU37 or A0A1D8PU34 or Q59RL1 or A0A1D8PU37.
- zymosterol [ce] <-> zymosterol [cytosol]. zymosterol transport, encoded by A0A1D8PE84 or Q5ANA3 or P78595 or A0A1D8PK15 or A0A1D8PCM6 or A0A1D8PQ95.
- ATP [cytosol] <-> ATP [ce]. ATP transport, cytoplasm-cell envelope, no gene assigned.
- ADP [cytosol] <-> ADP [ce]. ADP transport, cytoplasm-cell envelope, no gene assigned.
- H+ [cytosol] <-> H+ [ce]. H+ transport, cytoplasm-cell envelope, no gene assigned.
- H2O [cytosol] <-> H2O [ce]. H2O transport, cytoplasm-cell envelope, encoded by unknown gene.
- phosphate [cytosol] <-> phosphate [ce]. phosphate transport, cytoplasm-cell envelope, encoded by A0A1D8PDP9 or A0A1D8PU21 or Q5AGW0.
- sn-glycero-3-phosphocholine [ce] <-> sn-glycero-3-phosphocholine [cytosol]. sn-glycero-3-phosphocholine transport, cell envelope-cytoplasm, encoded by A0A1D8PN14 or Q59Q30 or Q5A1L6 or A0A1D8PCL5 or A0A1D8PGN2 or Q5A9E8 or A0A1D8PN12 or Q5AP58 or A0A1D8PCW2 or A0A1D8PQL0 or Q59WF2 or A0A1D8PSH1 or Q5AP58 or Q5A6K2.
- 1-(sn-glycero-3-phospho)-1D-myo-inositol [ce] <-> 1-(sn-glycero-3-phospho)-1D-myo-inositol [cytosol]. 1-(sn-glycero-3-phospho)-1D-myo-inositol transport, cell envelope-cytoplasm, encoded by A0A1D8PN14 or Q59Q30 or Q5A1L6 or A0A1D8PCL5 or A0A1D8PGN2 or Q5A9E8 or A0A1D8PN12 or Q5AP58 or A0A1D8PCW2 or A0A1D8PQL0 or Q59WF2 or A0A1D8PSH1 or Q5AP58 or Q5A6K2.
- palmitate [ce] <-> palmitate [cytosol]. palmitate transport, cell envelope-cytoplasm, no gene assigned.
- palmitoleate [ce] <-> palmitoleate [cytosol]. palmitoleate transport, cell envelope-cytoplasm, no gene assigned.
- stearate [ce] <-> stearate [cytosol]. stearate transport, cell envelope-cytoplasm, no gene assigned.
- oleate [ce] <-> oleate [cytosol]. oleate transport, cell envelope-cytoplasm, no gene assigned.
- icosanoyl-CoA [ce] <-> icosanoyl-CoA [cytosol]. icosanoyl-CoA transport, cell envelope-cytoplasm, no gene assigned.
- docosanoyl-CoA [ce] <-> docosanoyl-CoA [cytosol]. docosanoyl-CoA transport, cell envelope-cytoplasm, no gene assigned.
- tetracosanoyl-CoA [ce] <-> tetracosanoyl-CoA [cytosol]. tetracosanoyl-CoA transport, cell envelope-cytoplasm, no gene assigned.
- hexacosanoyl-CoA [ce] <-> hexacosanoyl-CoA [cytosol]. hexacosanoyl-CoA transport, cell envelope-cytoplasm, no gene assigned.
- 1-phosphatidyl-1D-myo-inositol 4,5-bisphosphate (1-16:0, 2-16:1) [ce] <-> 1-phosphatidyl-1D-myo-inositol 4,5-bisphosphate (1-16:0, 2-16:1) [cytosol]. 1-phosphatidyl-1D-myo-inositol 4,5-bisphosphate (1-16:0, 2-16:1) transport, cell envelope-cytoplasm, no gene assigned.
- 1-phosphatidyl-1D-myo-inositol 4,5-bisphosphate (1-16:1, 2-16:1) [ce] <-> 1-phosphatidyl-1D-myo-inositol 4,5-bisphosphate (1-16:1, 2-16:1) [cytosol]. 1-phosphatidyl-1D-myo-inositol 4,5-bisphosphate (1-16:1, 2-16:1) transport, cell envelope-cytoplasm, no gene assigned.
- 1-phosphatidyl-1D-myo-inositol 4,5-bisphosphate (1-18:0, 2-16:1) [ce] <-> 1-phosphatidyl-1D-myo-inositol 4,5-bisphosphate (1-18:0, 2-16:1) [cytosol]. 1-phosphatidyl-1D-myo-inositol 4,5-bisphosphate (1-18:0, 2-16:1) transport, cell envelope-cytoplasm, no gene assigned.
- 1-phosphatidyl-1D-myo-inositol 4,5-bisphosphate (1-18:1, 2-16:1) [ce] <-> 1-phosphatidyl-1D-myo-inositol 4,5-bisphosphate (1-18:1, 2-16:1) [cytosol]. 1-phosphatidyl-1D-myo-inositol 4,5-bisphosphate (1-18:1, 2-16:1) transport, cell envelope-cytoplasm, no gene assigned.
- 1-phosphatidyl-1D-myo-inositol 4,5-bisphosphate (1-16:0, 2-18:1) [ce] <-> 1-phosphatidyl-1D-myo-inositol 4,5-bisphosphate (1-16:0, 2-18:1) [cytosol]. 1-phosphatidyl-1D-myo-inositol 4,5-bisphosphate (1-16:0, 2-18:1) transport, cell envelope-cytoplasm, no gene assigned.
- 1-phosphatidyl-1D-myo-inositol 4,5-bisphosphate (1-16:1, 2-18:1) [ce] <-> 1-phosphatidyl-1D-myo-inositol 4,5-bisphosphate (1-16:1, 2-18:1) [cytosol]. 1-phosphatidyl-1D-myo-inositol 4,5-bisphosphate (1-16:1, 2-18:1) transport, cell envelope-cytoplasm, no gene assigned.
- 1-phosphatidyl-1D-myo-inositol 4,5-bisphosphate (1-18:0, 2-18:1) [ce] <-> 1-phosphatidyl-1D-myo-inositol 4,5-bisphosphate (1-18:0, 2-18:1) [cytosol]. 1-phosphatidyl-1D-myo-inositol 4,5-bisphosphate (1-18:0, 2-18:1) transport, cell envelope-cytoplasm, no gene assigned.
- 1-phosphatidyl-1D-myo-inositol 4,5-bisphosphate (1-18:1, 2-18:1) [ce] <-> 1-phosphatidyl-1D-myo-inositol 4,5-bisphosphate (1-18:1, 2-18:1) [cytosol]. 1-phosphatidyl-1D-myo-inositol 4,5-bisphosphate (1-18:1, 2-18:1) transport, cell envelope-cytoplasm, no gene assigned.
- 1-phosphatidyl-1D-myo-inositol 4-phosphate (1-16:0, 2-16:1) [ce] <-> 1-phosphatidyl-1D-myo-inositol 4-phosphate (1-16:0, 2-16:1) [cytosol]. 1-phosphatidyl-1D-myo-inositol 4-phosphate (1-16:0, 2-16:1) transport, cell envelope-cytoplasm, no gene assigned.
- 1-phosphatidyl-1D-myo-inositol 4-phosphate (1-16:1, 2-16:1) [ce] <-> 1-phosphatidyl-1D-myo-inositol 4-phosphate (1-16:1, 2-16:1) [cytosol]. 1-phosphatidyl-1D-myo-inositol 4-phosphate (1-16:1, 2-16:1) transport, cell envelope-cytoplasm, no gene assigned.
- 1-phosphatidyl-1D-myo-inositol 4-phosphate (1-18:0, 2-16:1) [ce] <-> 1-phosphatidyl-1D-myo-inositol 4-phosphate (1-18:0, 2-16:1) [cytosol]. 1-phosphatidyl-1D-myo-inositol 4-phosphate (1-18:0, 2-16:1) transport, cell envelope-cytoplasm, no gene assigned.
- 1-phosphatidyl-1D-myo-inositol 4-phosphate (1-18:1, 2-16:1) [ce] <-> 1-phosphatidyl-1D-myo-inositol 4-phosphate (1-18:1, 2-16:1) [cytosol]. 1-phosphatidyl-1D-myo-inositol 4-phosphate (1-18:1, 2-16:1) transport, cell envelope-cytoplasm, no gene assigned.
- 1-phosphatidyl-1D-myo-inositol 4-phosphate (1-16:0, 2-18:1) [ce] <-> 1-phosphatidyl-1D-myo-inositol 4-phosphate (1-16:0, 2-18:1) [cytosol]. 1-phosphatidyl-1D-myo-inositol 4-phosphate (1-16:0, 2-18:1) transport, cell envelope-cytoplasm, no gene assigned.
- 1-phosphatidyl-1D-myo-inositol 4-phosphate (1-16:1, 2-18:1) [ce] <-> 1-phosphatidyl-1D-myo-inositol 4-phosphate (1-16:1, 2-18:1) [cytosol]. 1-phosphatidyl-1D-myo-inositol 4-phosphate (1-16:1, 2-18:1) transport, cell envelope-cytoplasm, no gene assigned.
- 1-phosphatidyl-1D-myo-inositol 4-phosphate (1-18:0, 2-18:1) [ce] <-> 1-phosphatidyl-1D-myo-inositol 4-phosphate (1-18:0, 2-18:1) [cytosol]. 1-phosphatidyl-1D-myo-inositol 4-phosphate (1-18:0, 2-18:1) transport, cell envelope-cytoplasm, no gene assigned.
- 1-phosphatidyl-1D-myo-inositol 4-phosphate (1-18:1, 2-18:1) [ce] <-> 1-phosphatidyl-1D-myo-inositol 4-phosphate (1-18:1, 2-18:1) [cytosol]. 1-phosphatidyl-1D-myo-inositol 4-phosphate (1-18:1, 2-18:1) transport, cell envelope-cytoplasm, no gene assigned.

Genes: A0A1D8PE84, Q5ANA3, P78595, A0A1D8PK15, A0A1D8PCM6, A0A1D8PQ95, Q5AB93, A0A1D8PGA9, A0A1D8PS37, Q5ACZ5, Q59RL1, A0A1D8PCS6, A0A1D8PU37, A0A1D8PU34, A0A1D8PDP9, A0A1D8PU21, Q5AGW0, A0A1D8PN14, Q59Q30, Q5A1L6, A0A1D8PCL5, A0A1D8PGN2, Q5A9E8, A0A1D8PN12, Q5AP58, A0A1D8PCW2, A0A1D8PQL0, Q59WF2, A0A1D8PSH1, Q5A6K2